One subsystem of AGORA2 Enterococcus faecalis SS 6, a genome-scale metabolic model of Enterococcus faecalis SS 6, version 2.01: 180 reactions and 117 genes.

reaction | equation | compartment | EC | gene rule | PMID
Demand for ATP, Cytosolic | ATP + Water -> ADP + proton + hydrogenphosphate | cytosol | - | - | -
DNA replication | -> DNA replication | cytosol | - | UCG_RS03680 and UCG_RS06725 and UCG_RS15715 and UCG_RS15805 and UCG_RS03660 and UCG_RS11305 and UCG_RS06730 and UCG_RS11150 and UCG_RS10760 and UCG_RS14445 and UCG_RS10820 and (UCG_RS07500 or UCG_RS09765) and (UCG_RS05050 or UCG_RS11955 or UCG_RS03695) and UCG_RS03665 and UCG_RS08310 and UCG_RS16975 and unknown genes and UCG_RS10765 and UCG_RS10680 and UCG_RS03685 and UCG_RS17100 and UCG_RS11145 | -
Protein biosynthesis | -> Protein biosynthesis | cytosol | - | UCG_RS17550 and UCG_RS04570 and UCG_RS15500 and UCG_RS07655 and UCG_RS04450 and UCG_RS03860 and (UCG_RS12030 or UCG_RS06275) and UCG_RS04460 and UCG_RS17055 and UCG_RS03655 and UCG_RS04580 and UCG_RS04485 and (UCG_RS17465 or UCG_RS04510) and UCG_RS04520 and (UCG_RS04110 or UCG_RS03450) and UCG_RS04455 and UCG_RS12600 and UCG_RS04560 and UCG_RS04540 and UCG_RS16815 and UCG_RS11525 and UCG_RS14300 and UCG_RS04415 and UCG_RS04530 and UCG_RS15495 and UCG_RS08110 and UCG_RS04445 and UCG_RS14255 and UCG_RS04535 and UCG_RS04470 and UCG_RS14225 and UCG_RS04440 and UCG_RS12945 and UCG_RS07940 and UCG_RS04505 and UCG_RS14430 and unknown gene and UCG_RS07130 and UCG_RS16285 and UCG_RS04465 and UCG_RS03710 and UCG_RS14260 and UCG_RS04715 and UCG_RS04410 and UCG_RS04515 and UCG_RS03690 and UCG_RS04565 and UCG_RS08995 and UCG_RS04500 and UCG_RS15490 and UCG_RS06740 and UCG_RS07725 and UCG_RS14100 and UCG_RS09000 and UCG_RS06745 and UCG_RS04495 and (UCG_RS17470 or UCG_RS15560 or UCG_RS15895) and UCG_RS17555 and UCG_RS04525 and UCG_RS03700 and UCG_RS17090 and UCG_RS04480 and UCG_RS03870 and UCG_RS06750 and UCG_RS15905 and UCG_RS16840 and UCG_RS10300 and UCG_RS07650 and (UCG_RS13915 or UCG_RS15320) and UCG_RS07950 and UCG_RS04490 and UCG_RS12940 and UCG_RS04475 and UCG_RS09270 and UCG_RS04740 and UCG_RS08330 and UCG_RS14560 | -
RNA transcription | -> RNA transcription | cytosol | - | UCG_RS09715 and unknown genes and UCG_RS03650 and UCG_RS12605 and UCG_RS09360 and UCG_RS04575 and UCG_RS17580 and UCG_RS10855 and UCG_RS10685 and UCG_RS09355 and UCG_RS17585 and UCG_RS16980 | -
Boundary reactions, cytosol, leaves the system: 2-(Hydroxymethyl)phenol; 4-Hydroxy-benzyl alcohol; 5-deoxyribose; 5-Methylthio-D-ribose; glycolaldehyde; Hydroquinone; Sodium; teichuronic acid (GlcA + GalNac, 45 repeating unit).
Boundary reactions, cytosol, both ways: 4,5-dihydroxy-2,3-pentanedione; Produced biomass; Peptidoglycan polymer (n-1 subunits).
Boundary reactions, extracellular space, both ways: 1,5-Diaminopentane; 2-Oxobutanoate; L-dopa; 4-Aminobenzoate; 4-Amino-5-hydroxymethyl-2-methylpyrimidine; 5-Fluorouracil; 5-Methyltetrahydrofolate; 7-Aminoclonazepam; Acetate; Acetaldehyde; N-acetyl-D-glucosamine; (R)-Acetoin; Adenine; Adenosine; Adenosylcobalamin; L-alanine; L-alanyl-L-aspartate; L-alanyl-L-glutamine; L-alanyl-L-glutamate; L-alanylglycine; L-alanyl-L-histidine; L-alanyl-L-leucine; L-alanyl-L-threonine; Allantoin; 7-Amino Nitrozepam; L-arabinose; Arbutin; L-arginine; Arsenobetaine; L-asparagine; L-aspartate; Biotin; calcium(2+); Cob(I)alamin; Cob(II)alamin; Cadmium; cellobiose; L-cysteinylglycine; Chloramphenicol; Choline; Choline sulfate; Citrate; Chloride; Carbon dioxide; Co2+; L-Carnitine; cytosine; crotonobetaine; Cu2+; L-cysteine; Clonazepam; Gemcitabine; 2,2-Difluorodeoxyuridine; Dopamine; 2-deoxy-D-ribose; Ethanolamine; Ethanol; 5-Fluorocytosine; Fe2+; Fe3+; Ferrichrome; Folate; Formate; D-Fructose; D-Galactose; galactitol; D-Glucosamine; gamma-butyrobetaine; D-glucose; D-gluconate; L-glutamine; L-glutamate; Glycine; Glycyl-L-asparagine; Glycyl-L-aspartate; glycine betaine; Glycerol; Gly-Cys; Glycyl-L-glutamine; Glycyl-L-glutamate; Glycylleucine; Glycyl-L-methionine; Glycylphenylalanine; Glycylproline; Glycyl-L-tyrosine; Guanine; proton; Water; Hydrogen sulfide; Hg2+; L-histidine; Hypoxanthine; L-isoleucine; potassium; Kestose (2 fru, 1 glc inulin-type fructo-oligosaccharide); Kestopentaose (4 fru, 1 glc inulin-type fructo-oligosaccharide); Kestotetraose (3 fru, 1 glc inulin-type fructo-oligosaccharide); L-lactate; Lactulose; Lactose; L-leucine; L-lysine; L-malate; Maltose; Maltohexaose; maltotriose; D-Mannose; D-Methionine; L-methionine; L-methionyl-L-alanine; L-methionine-R-sulfoxide; L-Methionine Sulfoxide; magnesium; Mn2+; D-Mannitol; Menaquinone 7; Menaquinone 8; Sodium; Nicotinate; Nitrosochloramphenicol; Ammonium; NMN; Nitrite; Nitrate; Nitrazepam, Benzalin, Neozepam; O2; Ornithine; Lead; L-phenylalanine; Protoheme; hydrogenphosphate; (R)-Pantothenate; Diphosphate; L-proline; Putrescine; Pyridoxamine; Pyridoxal; Pyridoxine; Pyruvate; Ubiquinone-8; R406; R788 (Fostamatinib); D-ribose; Riboflavin; Salicin; D-glucitol; L-serine; sulfate; Spermidine; Succinate.
Boundary reactions, extracellular space, both ways: Sucrose; 5,6,7,8-Tetrahydrofolate; Thiamin; L-threonine; trimethylamine; Trimethylamine N-oxide; Trehalose; L-tryptophan; Tyramine; L-tyrosine; uracil; Urea; L-valine; Xanthine; Zinc.

Genes: UCG_RS03680, UCG_RS06725, UCG_RS15715, UCG_RS15805, UCG_RS03660, UCG_RS11305, UCG_RS06730, UCG_RS11150, UCG_RS10760, UCG_RS14445, UCG_RS10820, UCG_RS07500, UCG_RS09765, UCG_RS05050, UCG_RS11955, UCG_RS03695, UCG_RS03665, UCG_RS08310, UCG_RS16975, UCG_RS10765, UCG_RS10680, UCG_RS03685, UCG_RS17100, UCG_RS11145, UCG_RS17550, UCG_RS04570, UCG_RS15500, UCG_RS07655, UCG_RS04450, UCG_RS03860, UCG_RS12030, UCG_RS06275, UCG_RS04460, UCG_RS17055, UCG_RS03655, UCG_RS04580, UCG_RS04485, UCG_RS17465, UCG_RS04510, UCG_RS04520, UCG_RS04110, UCG_RS03450, UCG_RS04455, UCG_RS12600, UCG_RS04560, UCG_RS04540, UCG_RS16815, UCG_RS11525, UCG_RS14300, UCG_RS04415, UCG_RS04530, UCG_RS15495, UCG_RS08110, UCG_RS04445, UCG_RS14255, UCG_RS04535, UCG_RS04470, UCG_RS14225, UCG_RS04440, UCG_RS12945, UCG_RS07940, UCG_RS04505, UCG_RS14430, UCG_RS07130, UCG_RS16285, UCG_RS04465, UCG_RS03710, UCG_RS14260, UCG_RS04715, UCG_RS04410, UCG_RS04515, UCG_RS03690, UCG_RS04565, UCG_RS08995, UCG_RS04500, UCG_RS15490, UCG_RS06740, UCG_RS07725, UCG_RS14100, UCG_RS09000, UCG_RS06745, UCG_RS04495, UCG_RS17470, UCG_RS15560, UCG_RS15895, UCG_RS17555, UCG_RS04525, UCG_RS03700, UCG_RS17090, UCG_RS04480, UCG_RS03870, UCG_RS06750, UCG_RS15905, UCG_RS16840, UCG_RS10300, UCG_RS07650, UCG_RS13915, UCG_RS15320, UCG_RS07950, UCG_RS04490, UCG_RS12940, UCG_RS04475, UCG_RS09270, UCG_RS04740, UCG_RS08330, UCG_RS14560, UCG_RS09715, UCG_RS03650, UCG_RS12605, UCG_RS09360, UCG_RS04575, UCG_RS17580, UCG_RS10855, UCG_RS10685, UCG_RS09355, UCG_RS17585, UCG_RS16980

Subsystem: Exchange/demand reaction